Naphthalene degradation in Escherichia coli KTE198
Subsystem of AGORA2 Escherichia coli KTE198, a genome-scale metabolic model of Escherichia coli KTE198, version 2.01. It holds 5 reactions and 5 genes.

reaction | equation | compartment | EC | gene rule | PMID
HSNOOX: salicylate,NADH:oxygen oxidoreductase | 4-Hydroxymethylsalicylate + 2 H+ + NADH + O2 → 4-Hydroxymethylcatechol + CO2 + H2O + NAD+ | cytosol | 1.14.13.1 | WP_000170152.1 | -
MCREAOOX: salicylate,NADH:oxygen oxidoreductase | 2 H+ + m-Cresotic acid + NADH + O2 → 4-Methylcatechol + CO2 + H2O + NAD+ | cytosol | 1.14.13.1 | WP_000170152.1 | -
NP2MSUCCS: Spore photoproduct lyase (EC 4.1.99.-) | 2-Methylnaphthalene + Fumarate → Naphthyl-2-methyl-succinic acid | cytosol | 4.1.99.- | WP_001076997.1 | -
SNCOAT: Acetyl-CoA:acetoacetyl-CoA transferase, alpha subunit (EC 2.8.3.8) | Naphthyl-2-methyl-succinic acid + Succinyl-CoA ⇌ Naphthyl-2-methyl-succinyl-CoA + Succinate | cytosol | 2.8.3.- | (A157_RS02210 or A157_RS22960) and (A157_RS02210 or A157_RS22955) | -
SNOOX: salicylate,NADH:oxygen oxidoreductase | 3-Methylsalicylate + 2 H+ + NADH + O2 → 3-Methylcatechol + CO2 + H2O + NAD+ | cytosol | 1.14.13.1 | WP_000170152.1 | -